One subsystem of AGORA2 Salmonella enterica subsp enterica serovar Newport str CVM 19447, a genome-scale metabolic model of Salmonella enterica subsp enterica serovar Newport str CVM 19447, version 2.01: 3 reactions and 1 gene.

1. 3-fluorocyclohexadiene-cis,cis-1,2-diol-1-carboxylate:NAD+oxidoreductase (decarboxylating)
   3-Fluorocyclohexadiene-cis,cis-1,2-diol-1-carboxylate + NAD+ => 3-Fluorocatechol + CO2 + NADH  (cytosol)
   Genes: WP_001112176.1

2. 4-fluorocyclohexadiene-cis,cis-1,2-diol-1-carboxylate:NAD+oxidoreductase (decarboxylating)
   4-Fluorocyclohexadiene-cis,cis-1,2-diol-1-carboxylate + NAD+ <=> 4-Fluorocatechol + CO2 + NADH  (cytosol)
   Genes: WP_001112176.1

3. 5-Fluorocyclohexadiene-cis,cis-1,2-diol-1-carboxylate:NAD+oxidoreductase (decarboxylating)
   5-Fluorocyclohexadiene-cis,cis-1,2-diol-1-carboxylate + NAD+ <=> 4-Fluorocatechol + CO2 + NADH  (cytosol)
   Genes: WP_001112176.1

Subsystem: Fluorobenzoate degradation